Glycine, serine, alanine, and threonine metabolism in Streptococcus pneumoniae GA44386
Subsystem of AGORA2 Streptococcus pneumoniae GA44386, a genome-scale metabolic model of Streptococcus pneumoniae GA44386, version 2.01. It holds 12 reactions and 10 genes.

1. aspartate kinase, irreversible (ASPKi)
   L-aspartate + ATP -> 4-Phospho-L-aspartate + ADP  (cytosol)
   Genes: 760824.3.422.peg

2. aspartate-semialdehyde dehydrogenase (ASAD), EC 1.2.1.11
   L-Aspartate 4-semialdehyde + NADP+ + phosphate <-> 4-Phospho-L-aspartate + H+ + NADPH  (cytosol)
   Genes: 760824.3.1177_2.peg

3. Choline sulfate sulfohydrolase (CHOLSH), EC 3.1.6.6
   Choline sulfate + H2O -> Choline + H+ + sulfate  (cytosol)
   Genes: CN34_RS11980

4. homoserine dehydrogenase (NADH) (HSDx), EC 1.1.1.3
   L-homoserine + NAD+ <-> L-Aspartate 4-semialdehyde + H+ + NADH  (cytosol)
   Genes: 760824.3.1362.peg

5. homoserine dehydrogenase (NADPH) (HSDy), EC 1.1.1.3
   L-homoserine + NADP+ <-> L-Aspartate 4-semialdehyde + H+ + NADPH  (cytosol)
   Genes: 760824.3.1362.peg

6. homoserine kinase (HSK), EC 2.7.1.39
   ATP + L-homoserine -> ADP + H+ + O-phosphonato-L-homoserine(2-)  (cytosol)
   Genes: 760824.3.1361_6.peg

7. Threonine Synthase (THRS), EC 4.2.3.1
   H2O + O-phosphonato-L-homoserine(2-) -> phosphate + L-threonine  (cytosol)
   Genes: 760824.3.2047.peg

8. L-Threonine Deaminase (THRD_L), EC 4.3.1.19
   L-threonine -> 2-Oxobutanoate + Ammonium  (cytosol)
   Genes: 760824.3.459_3.peg

9. 3-Phospho-D-glycerateNAD+ 2-oxidoreductase (PGCDr), EC 1.1.1.95
   3-Phospho-D-glycerate + NAD+ <-> 3-phosphonatooxypyruvate(3-) + H+ + NADH  (cytosol)

10. Phosphoserine Transaminase (PSERT), EC 2.6.1.52
   3-phosphonatooxypyruvate(3-) + L-glutamate -> 2-Oxoglutarate + O-Phospho-L-serine  (cytosol)

11. Phosphoserine Phosphatase (L-Serine) (PSP_L), EC 3.1.3.3
   H2O + O-Phospho-L-serine -> phosphate + L-serine  (cytosol)
   Genes: 760824.3.1302_4.peg or 760824.3.1303_4.peg

12. Glycine Hydroxymethyltransferase, Reversible (GHMT2r), EC 2.1.2.1
   L-serine + 5,6,7,8-Tetrahydrofolate <-> Glycine + H2O + 5,10-Methylenetetrahydrofolate  (cytosol)
   Genes: 760824.3.1186.peg

Genes: 760824.3.1177_2.peg, 760824.3.422.peg, CN34_RS11980, 760824.3.1186.peg, 760824.3.1362.peg, 760824.3.1361_6.peg, 760824.3.1302_4.peg, 760824.3.1303_4.peg, 760824.3.459_3.peg, 760824.3.2047.peg